One subsystem of SRR9220484.asm1 (Gibbons-Lab/2021_microbiome_course_data), a genome-scale metabolic model of an organism or community that the file does not name: 6 reactions and 7 genes.
The model file names no subsystems; reactions are grouped by the subsystem or pathway that their identifiers have in BiGG, VMH, KEGG or MetaCyc, so a group may be only a fragment of its pathway.

- Deamino-NAD+ + H2O -> AMP + 2 H+ + Nicotinate D-ribonucleotide in the cytosol. Deamino-NAD+ nucleotidohydrolase (EC 3.6.1.22, 3.6.1.9), encoded by k141_85_11.
- H2O + Nicotinate D-ribonucleotide -> Nicotinate D-ribonucleoside + Phosphate in the cytosol. 5'-nucleotidase (EC 3.1.3.-, 3.1.3.5), encoded by k141_145_20 or k141_14_10 or k141_30_87.
- ATP + Deamino-NAD+ + L-Glutamine + H2O -> AMP + L-Glutamate + H+ + NAD+ + Diphosphate in the cytosol. Nicotinate-mononucleotide adenylyltransferase (EC 6.3.5.1), encoded by k141_147_159.
- H2O + NMN -> Phosphate + N Ribosylnicotinamide in the cytosol. Nicotinamide ribonucleotide phosphohydrolase (EC 3.1.3.-, 3.1.3.5), encoded by k141_145_20 or k141_14_10 or k141_30_87.
- Phosphate + N Ribosylnicotinamide <-> H+ + Nicotinamide + Alpha-D-Ribose 1-phosphate in the cytosol. Purine nucleoside phosphorylase (EC 2.4.2.1), encoded by k141_104_133 or k141_35_158.
- H+ + Nicotinate + Alpha-D-Ribose 1-phosphate -> Nicotinate D-ribonucleoside + Phosphate in the cytosol. Nucleotide phosphatase (EC 2.4.2.1), encoded by k141_104_133.

Subsystem: NAD Metabolism